EMBL GEMs Prevotella veroralis DSM 19559 JCM 6290: Murein Recycling
Organism: Prevotella veroralis DSM 19559 JCM 6290
15 reactions and 11 genes.
The model file names no subsystems; reactions are grouped by the subsystem or pathway that their identifiers have in BiGG, VMH, KEGG or MetaCyc, so a group may be only a fragment of its pathway.

- D-Alanyl-D-alanine + H2O → 2 D-Alanine in the cytosol. D-alanine-D-alanine dipeptidase (EC 3.4.13.22), encoded by WP_024985862.1.
- D-Alanyl-D-alanine + H2O → 2 D-Alanine in the periplasm. D alanine D alanine dipeptidase (EC 3.4.13.22), no gene assigned.
- L-alanine-L-glutamate + H2O → L-Alanine + L-Glutamate in the cytosol. L-alanyl-gamma-L-glutamate peptidase (EC 3.4.13.18), encoded by WP_018909791.1 or WP_018910618.1.
- H2O + Two disacharide linked murein units, pentapeptide crosslinked tetrapeptide (A2pm->D-ala) (middle of chain) → Two linked disacharide pentapeptide and tetrapeptide murein units (uncrosslinked, middle of chain) in the periplasm. Murein D,D-endopeptidase (murein5px4p) (periplasm), encoded by WP_018910552.1.
- H2O + Three disacharide linked murein units (tetrapeptide crosslinked tetrapeptide (A2pm->D-ala) & tetrapeptide corsslinked tetrapeptide (A2pm->D-ala)) (middle of chain) → Three disacharide linked murein units (tetrapeptide crosslinked tetrapeptide (A2pm->D-ala), one uncrosslinked tetrapaptide) (middle of chain) in the periplasm. Murein D,D-endopeptidase (murein4px4px4p) (periplasm), encoded by WP_018910552.1.
- Three disacharide linked murein units (tetrapeptide crosslinked tetrapeptide (A2pm->D-ala), one uncrosslinked tetrapaptide) (middle of chain) → N-Acetyl-D-glucosamine(anhydrous)N-Acetylmuramyl-tetrapeptide + Two disacharide linked murein units, tetrapeptide corsslinked tetrapeptide (A2pm->D-ala) (middle of chain) in the periplasm. Murein lytic transglycosylase (murein4px4p4p) (periplasm), encoded by WP_018910570.1.
- N-Acetyl-D-glucosamine(anhydrous)N-Acetylmuramyl-tetrapeptide + H2O → L-alanine-D-glutamate-meso-2,6-diaminoheptanedioate-D-alanine + N-Acetyl-D-glucosamine(anhydrous)N-Acetylmuramic acid in the periplasm. N-Acetyl-D-glucosamine(anhydrous)N-Acetylmuramyl-tetrapeptide amidase (periplasm), encoded by WP_018910270.1.
- L-alanine-D-glutamate-meso-2,6-diaminoheptanedioate-D-alanine + H2O → L-alanine-D-glutamate-meso-2,6-diaminoheptanedioate + D-Alanine in the periplasm. Tetrapeptide L,D-carboxypeptidase (periplasm), no gene assigned.
- H2O + Two disacharide linked murein units, tetrapeptide corsslinked tetrapeptide (A2pm->D-ala) (middle of chain) → Two linked disacharide tetrapeptide murein units (uncrosslinked, middle of chain) in the periplasm. Murein D,D-endopeptidase (murein4px4p) (periplasm), encoded by WP_018910552.1.
- Two linked disacharide tetrapeptide murein units (uncrosslinked, middle of chain) → 2 N-Acetyl-D-glucosamine(anhydrous)N-Acetylmuramyl-tetrapeptide in the periplasm. Murein lytic transglycosylase (murein4p4p) (periplasm), encoded by WP_018910570.1.
- H2O + Two disacharide linked murein units, tripeptide crosslinked tripeptide (A2pm->A2pm) (middle of chain) → Two linked disacharide tripeptide murein units (uncrosslinked, middle of chain) in the periplasm. Murein L,D-endopeptidase (murein3px3p) (periplasm), encoded by WP_018909593.1 or WP_018909920.1 or WP_018910729.1 or WP_018911189.1 or WP_024985935.1.
- Two linked disacharide tripeptide murein units (uncrosslinked, middle of chain) → 2 N-Acetyl-D-glucosamine(anhydrous)N-Acetylmuramyl-tripeptide in the periplasm. Murein lytic transglycosylase (murein3p3p) (periplasm), encoded by WP_018910570.1.
- N-Acetyl-D-glucosamine(anhydrous)N-Acetylmuramyl-tripeptide + H2O → L-alanine-D-glutamate-meso-2,6-diaminoheptanedioate + N-Acetyl-D-glucosamine(anhydrous)N-Acetylmuramic acid in the periplasm. N-Acetyl-D-glucosamine(anhydrous)N-Acetylmuramyl-tripeptide amidase (periplasm), encoded by WP_018910270.1.
- H2O + Two disacharide linked murein units, pentapeptide corsslinked tripeptide (A2pm->A2pm) (middle of chain) → Two linked disacharide pentapeptide and tripeptide murein units (uncrosslinked, middle of chain) in the periplasm. Murein L,D-endopeptidase (murein5px3p) (periplasm), encoded by WP_018909593.1 or WP_018909920.1 or WP_018910729.1 or WP_018911189.1 or WP_024985935.1.
- Two linked disacharide tetrapeptide and tripeptide murein units (uncrosslinked, middle of chain) → N-Acetyl-D-glucosamine(anhydrous)N-Acetylmuramyl-tripeptide + N-Acetyl-D-glucosamine(anhydrous)N-Acetylmuramyl-tetrapeptide in the periplasm. Murein lytic transglycosylase (murein4p3p) (periplasm), encoded by WP_018910570.1.

Genes: WP_018910270.1, WP_024985862.1, WP_018909791.1, WP_018910618.1, WP_018910552.1, WP_018909593.1, WP_018909920.1, WP_018910729.1, WP_018911189.1, WP_024985935.1, WP_018910570.1